Lactobacillus_SEED_model (BioSystemsUM/merlinv4_paper): beta-Alanine metabolism
Organism: Lactiplantibacillus plantarum WCFS1
4 reactions and 5 genes.
The model file names no subsystems; reactions are grouped by the subsystem or pathway that their identifiers have in BiGG, VMH, KEGG or MetaCyc, so a group may be only a fragment of its pathway.

reaction | equation | compartment | EC | gene rule | PMID
rxn00658_c0: N-Acetyl-beta-alanine amidohydrolase | H2O + N-Acetyl-beta-alanine ⇌ Acetate + beta-Alanine | cytosol_0 | 3.5.1.21 | lp_0562 | -
rxn00653_c0: 3 aminopropanal NAD plus oxidoreductase | NADH + 2 H+ + beta-Alanine ⇌ H2O + NAD + 3-Aminopropanal | cytosol_0 | 1.2.1.-, 1.2.1.19, 1.2.1.3 | lp_0047 | -
rxn02182_c0: beta alanyl CoA ammonia lyase acryloyl CoA forming | beta-Alanyl-CoA ⇌ NH3 + Acrylyl-CoA | cytosol_0 | 4.3.1.6 | lp_0776 | -
rxn00346_c0: L aspartate 1 carboxy lyase beta alanine forming | L-Aspartate + H+ → CO2 + beta-Alanine | cytosol_0 | 4.1.1.11, 4.1.1.15 | lp_0579 or lp_3420 | -